Cardiolipin Biosynthesis CL(20:3(11Z,14Z,17Z)/16:1(9Z)/14:0/16:1(9Z)) (SMP0236197)

Organism: Homo sapiens
Category: Metabolite Pathway / Metabolic

Reactions among these elements
1. Dihydroxyacetone phosphate + NADH => Glycerol 3-phosphate + NAD; catalysed by Glycerol-3-phosphate dehydrogenase [NAD(+)], cytoplasmic (GPD1)

Proteins
Glycerol-3-phosphate dehydrogenase [NAD(+)], cytoplasmic (GPD1, P21695); 1-Acyl-sn-glycerol-3-phosphate acyltransferase epsilon (AGPAT5, Q9NUQ2); Phosphatidate cytidylyltransferase 2 (CDS2, O95674); CDP-diacylglycerol--glycerol-3-phosphate 3-phosphatidyltransferase, mitochondrial (PGS1, Q32NB8); Phosphatidylglycerophosphatase and protein-tyrosine phosphatase 1 (PTPMT1, Q8WUK0); Cardiolipin synthase (CRLS1, Q9UJA2); Glycerol-3-phosphate acyltransferase

Genes in the diagram
GPAM

Metabolites
CDP-DG(14:0/16:1(9Z)); Coenzyme A; Cytidine monophosphate; Cytidine triphosphate; Dihydroxyacetone phosphate; Eicosatrienoyl-CoA; Glycerol 3-phosphate; Hydrogen Ion; NAD; NADH; Palmitoleyl-CoA; PG(16:0/16:0); Phosphate; Pyrophosphate; Water

Summary
Cardiolipin (CL) is an important component of the inner mitochondrial membrane where it constitutes about 20% of the total lipid composition. It is essential for the optimal function of numerous enzymes that are involved in mitochondrial energy metabolism (Wikipedia). Cardiolipin biosynthesis occurs mainly in the mitochondria, but there also exists an alternative synthesis route for CDP-diacylglycerol that takes place in the endoplasmic reticulum. This second route may supplement this pathway. All membrane-localized enzymes are coloured dark green in the image. First, dihydroxyacetone phosphate (or glycerone phosphate) from glycolysis is used by the cytosolic enzyme glycerol-3-phosphate dehydrogenase [NAD(+)] to synthesize sn-glycerol 3-phosphate. Second, the mitochondrial outer membrane enzyme glycerol-3-phosphate acyltransferase esterifies an acyl-group to the sn-1 position of sn-glycerol 3-phosphate to form 1-acyl-sn-glycerol 3-phosphate (lysophosphatidic acid or LPA). Third, the enzyme 1-acyl-sn-glycerol-3-phosphate acyltransferase converts LPA into phosphatidic acid (PA or 1,2-diacyl-sn-glycerol 3-phosphate) by esterifying an acyl-group to the sn-2 position of the glycerol backbone. PA is then transferred to the inner mitochondrial membrane to continue cardiolipin synthesis. Fourth, magnesium-dependent phosphatidate cytidylyltransferase catalyzes the conversion of PA into CDP-diacylglycerol. Fifth, CDP-diacylglycerol--glycerol-3-phosphate 3-phosphatidyltransferase synthesizes phosphatidylglycerophosphate (PGP). Sixth, phosphatidylglycerophosphatase and protein-tyrosine phosphatase dephosphorylates PGP to form phosphatidylglycerol (PG). Last, cardiolipin synthase catalyzes the synthesis of cardiolipin by transferring a phosphatidyl group from a second CDP-diacylglycerol to PG. It requires a divalent metal cation cofactor.

References
PMID 16678169, PMID 21173190, PMID 22409430, PMID 16460752, PMID 24549054, PMID 7772607, PMID 14702039, PMID 17974005